One subsystem of KBase model GCF_900087055.1, a genome-scale metabolic model of Plesiomonas shigelloides: 4 reactions and 4 genes.
The model file names no subsystems; reactions are grouped by the subsystem or pathway that their identifiers have in BiGG, VMH, KEGG or MetaCyc, so a group may be only a fragment of its pathway.

1. AMP,sulfite:thioredoxin-disulfide oxidoreductase(adenosine-5'-phosphosulfate-forming), EC 1.8.4.10
   APS + trdrd → AMP + H+ + Sulfite + trdox  (cytosol)
   Genes: NCTC7364_RS13335
   KEGG R07176

2. thiosulfate:cyanide sulfurtranserase, EC 2.8.1.1
   HCN + H2S2O3 ⇌ H+ + Sulfite + Thiocyanate  (cytosol)
   Genes: NCTC7364_RS00855
   KEGG R01931

3. hydrogen-sulfide:NADP+ oxidoreductase, EC 1.8.1.2, 1.8.2.2
   3 H2O + 3 NADP + H2S ⇌ 3 NADPH + 3 H+ + Sulfite  (cytosol)
   Genes: NCTC7364_RS13345 and NCTC7364_RS13340
   KEGG R00858

4. adenosine 3',5'-bisphosphate,sulfite:oxidized-thioredoxin oxidoreductase (3'-phosphoadenosine-5'-phosphosulfate -forming), EC 1.8.4.8
   3-phosphoadenylylsulfate + trdrd → Adenosine 3-5-bisphosphate + H+ + Sulfite + trdox  (cytosol)
   Genes: NCTC7364_RS13335
   KEGG R02021

Genes: NCTC7364_RS13335, NCTC7364_RS00855, NCTC7364_RS13345, NCTC7364_RS13340

Subsystem: Sulfur metabolism